KBase model GCF_000236665.1: Carotenoid biosynthesis
Organism: Azospira oryzae PS
3 reactions and 2 genes.
The model file names no subsystems; reactions are grouped by the subsystem or pathway that their identifiers have in BiGG, VMH, KEGG or MetaCyc, so a group may be only a fragment of its pathway.

reaction | equation | compartment | EC | gene rule | PMID
Geranylgeranyl-diphosphate:geranylgeranyl-diphosphate geranylgeranyltransferase | 2 Geranylgeranyl diphosphate -> PPi + H+ + Prephytoene diphosphate | cytosol | 2.5.1.32, 2.5.1.99 | DSUI_RS10675 and DSUI_RS10680 | -
prephytoene diphosphate:geranylgeranyl-diphosphate geranylgeranyltransferase | Prephytoene diphosphate -> PPi + H+ + 15-cis-Phytoene | cytosol | 2.5.1.32 | DSUI_RS10675 and DSUI_RS10680 | -
prephytoene diphosphate:geranylgeranyl-diphosphate geranylgeranyltransferase | Prephytoene diphosphate -> PPi + H+ + Phytoene | cytosol | 2.5.1.32 | DSUI_RS10675 and DSUI_RS10680 | -